Model Exported from COBRA Toolbox (emilpaulitz/PCM): Phenylalanine, tyrosine and tryptophan biosynthesis
Organism: an organism or community that the file does not name
41 reactions and 19 genes.

- H+, proton + Arogenate + 1.70005 prot_G00031 => H2O, water + CO2, carbon dioxide + Phenylalanine in the chloroplast. AGN dehydratase (EC 4.2.1.91), encoded by ATAre_1_1G17100.
- H2O, water + Pyruvate + H+, proton + Anthranilate + 12.1432 prot_G01543 => Chorismate + Ammonia in the chloroplast. chorismate pyruvate-lyase (amino-accepting; anthranilate-forming) (reversible) (EC 4.1.3.27), encoded by ATAre_1_5G55670.
- Chorismate + Ammonia + 12.1432 prot_G01543 => H2O, water + Pyruvate + H+, proton + Anthranilate in the chloroplast. chorismate pyruvate-lyase (amino-accepting; anthranilate-forming) (EC 4.1.3.27), encoded by ATAre_1_5G55670.
- H2O, water + Phenylpyruvate + CO2, carbon dioxide + 1.70005 prot_G00031 => H+, proton + Prephenate in the chloroplast. prephenate hydro-lyase (decarboxylating; phenylpyruvate-forming) (reversible) (EC 4.2.1.91, 4.2.1.51), encoded by ATAre_1_1G17100.
- H+, proton + Arogenate + 1.75027 prot_G00482 => H2O, water + CO2, carbon dioxide + Phenylalanine in the chloroplast. AGN dehydratase (EC 4.2.1.91), encoded by ATAre_1_2G26540.
- H2O, water + Phenylpyruvate + CO2, carbon dioxide + 1.75027 prot_G00482 => H+, proton + Prephenate in the chloroplast. prephenate hydro-lyase (decarboxylating; phenylpyruvate-forming) (reversible) (EC 4.2.1.91, 4.2.1.51), encoded by ATAre_1_2G26540.
- H+, proton + Arogenate + 1.60574 prot_G00881 => H2O, water + CO2, carbon dioxide + Phenylalanine in the chloroplast. AGN dehydratase (EC 4.2.1.91), encoded by ATAre_1_3G16780.
- H2O, water + Phenylpyruvate + CO2, carbon dioxide + 1.60574 prot_G00881 => H+, proton + Prephenate in the chloroplast. prephenate hydro-lyase (decarboxylating; phenylpyruvate-forming) (reversible) (EC 4.2.1.91, 4.2.1.51), encoded by ATAre_1_3G16780.
- H+, proton + Arogenate + 1.74212 prot_G01491 => H2O, water + CO2, carbon dioxide + Phenylalanine in the chloroplast. AGN dehydratase (EC 4.2.1.91), encoded by ATAre_1_5G29190.
- H2O, water + Phenylpyruvate + CO2, carbon dioxide + 1.74212 prot_G01491 => H+, proton + Prephenate in the chloroplast. prephenate hydro-lyase (decarboxylating; phenylpyruvate-forming) (reversible) (EC 4.2.1.91, 4.2.1.51), encoded by ATAre_1_5G29190.
- H+, proton + Prephenate + 64.8142 prot_G00031 => H2O, water + Phenylpyruvate + CO2, carbon dioxide in the chloroplast. prephenate hydro-lyase (decarboxylating; phenylpyruvate-forming) (EC 4.2.1.91, 4.2.1.51), encoded by ATAre_1_1G17100.
- Glutamate + Phenylpyruvate + 0.0205439 prot_G00609 => alpha-Ketoglutarate, 2-Oxoglutarate + Phenylalanine in the chloroplast. L-Phenylalanine:2-oxoglutarate aminotransferase (reversible) (EC 2.6.1.1, 2.6.1.9), encoded by ATAre_1_2G21560.
- alpha-Ketoglutarate, 2-Oxoglutarate + Phenylalanine + 0.0205439 prot_G00609 => Glutamate + Phenylpyruvate in the chloroplast. L-Phenylalanine:2-oxoglutarate aminotransferase (EC 2.6.1.1, 2.6.1.9), encoded by ATAre_1_2G21560.
- Glutamate + Phenylpyruvate + 0.0206064 prot_G01147 => alpha-Ketoglutarate, 2-Oxoglutarate + Phenylalanine in the chloroplast. L-Phenylalanine:2-oxoglutarate aminotransferase (reversible) (EC 2.6.1.1, 2.6.1.9), encoded by ATAre_1_4G38550.
- alpha-Ketoglutarate, 2-Oxoglutarate + Phenylalanine + 0.0206064 prot_G01147 => Glutamate + Phenylpyruvate in the chloroplast. L-Phenylalanine:2-oxoglutarate aminotransferase (EC 2.6.1.1, 2.6.1.9), encoded by ATAre_1_4G38550.
- Glutamate + Prephenate + 0.196537 prot_G00609 => alpha-Ketoglutarate, 2-Oxoglutarate + Arogenate in the chloroplast. L-arogenate:2-oxoglutarate aminotransferase (reversible) (EC 2.6.1.79), encoded by ATAre_1_2G21560.
- alpha-Ketoglutarate, 2-Oxoglutarate + Arogenate + 0.0589611 prot_G00609 => Glutamate + Prephenate in the chloroplast. L-arogenate:2-oxoglutarate aminotransferase (EC 2.6.1.79), encoded by ATAre_1_2G21560.
- H+, proton + Prephenate + 66.7292 prot_G00482 => H2O, water + Phenylpyruvate + CO2, carbon dioxide in the chloroplast. prephenate hydro-lyase (decarboxylating; phenylpyruvate-forming) (EC 4.2.1.91, 4.2.1.51), encoded by ATAre_1_2G26540.
- H+, proton + Prephenate + 61.2188 prot_G00881 => H2O, water + Phenylpyruvate + CO2, carbon dioxide in the chloroplast. prephenate hydro-lyase (decarboxylating; phenylpyruvate-forming) (EC 4.2.1.91, 4.2.1.51), encoded by ATAre_1_3G16780.
- H+, proton + Prephenate + 66.4184 prot_G01491 => H2O, water + Phenylpyruvate + CO2, carbon dioxide in the chloroplast. prephenate hydro-lyase (decarboxylating; phenylpyruvate-forming) (EC 4.2.1.91, 4.2.1.51), encoded by ATAre_1_5G29190.
- Prephenate + 9.46846e-05 prot_G00744 => Chorismate in the chloroplast. Chorismate pyruvatemutase (reversible) (EC 5.4.99.5), encoded by ATAre_1_3G38150.
- Glutamine + Chorismate + 28.0623 prot_G00564 + 26.6169 prot_G01204 + 12.1432 prot_G01543 => Pyruvate + Glutamate + H+, proton + Anthranilate in the chloroplast. Chorismate pyruvate-lyase (amino-accepting) (EC 4.1.3.27), encoded by ATAre_1_2G28230 and ATAre_1_5G14430 and ATAre_1_5G55670. GPR curated from Uniprot stating that this enzyme is aheterotetramer, and a phylogenetic tree from an MSA of allgenes from KEGG associated to this reaction to find out whichof the genes not manually curated in Uniprot is an isoform ofwhich manually curated subunit.
- NADP+ + H+, proton + Prephenate + 0.448197 prot_standard => NADPH + 3-(4-Hydroxyphenyl)pyruvate + CO2, carbon dioxide in the chloroplast. prephenate:NADP+ oxidoreductase(decarboxylating) (EC 1.3.1.13), no gene assigned. Imported from aragem model, gpr from Uniprot
- 2 H+, proton + Glyceraldehyde 3-phosphate + Indole + 1095.28 prot_G00789 + 1704.05 prot_G01060 => Indoleglycerol phosphate in the chloroplast. (1S,2R)-1-C-(indol-3-yl)glycerol 3-phosphate D-glyceraldehyde-3-phosphate-lyase (reversible) (EC 4.2.1.20, 4.1.2.8), encoded by ATAre_1_3G49670 and ATAre_1_4G33750.
- Indoleglycerol phosphate + 494.642 prot_G00789 + 769.57 prot_G01060 => 2 H+, proton + Glyceraldehyde 3-phosphate + Indole in the chloroplast. (1S,2R)-1-C-(indol-3-yl)glycerol 3-phosphate D-glyceraldehyde-3-phosphate-lyase (EC 4.2.1.20, 4.1.2.8), encoded by ATAre_1_3G49670 and ATAre_1_4G33750.
- 2 H+, proton + Glyceraldehyde 3-phosphate + Indole + 1095.28 prot_G00789 + 1684.13 prot_G01230 => Indoleglycerol phosphate in the chloroplast. (1S,2R)-1-C-(indol-3-yl)glycerol 3-phosphate D-glyceraldehyde-3-phosphate-lyase (reversible) (EC 4.2.1.20, 4.1.2.8), encoded by ATAre_1_3G49670 and ATAre_1_5G52710.
- Indoleglycerol phosphate + 494.642 prot_G00789 + 760.573 prot_G01230 => 2 H+, proton + Glyceraldehyde 3-phosphate + Indole in the chloroplast. (1S,2R)-1-C-(indol-3-yl)glycerol 3-phosphate D-glyceraldehyde-3-phosphate-lyase (EC 4.2.1.20, 4.1.2.8), encoded by ATAre_1_3G49670 and ATAre_1_5G52710.
- 3 H+, proton + N-(5-Phospho-D-ribosyl)anthranilate + 0.0663312 prot_G00000 => 1-(2-Carboxyphenylamino)-1-deoxy-D-ribulose 5-phosphate in the chloroplast. N-(5-Phospho-beta-D-ribosyl)anthranilate ketol-isomerase (EC 5.3.1.24), encoded by ATAre_1_1G35960.
- 1-(2-Carboxyphenylamino)-1-deoxy-D-ribulose 5-phosphate + 0.448197 prot_standard => H2O, water + Indoleglycerol phosphate + CO2, carbon dioxide in the chloroplast. 1-(2-Carboxyphenylamino)-1-deoxy-D-ribulose-5-phosphate carboxy-lyase(cyclizing) (EC 4.1.1.48), no gene assigned.
- Indoleglycerol phosphate + Serine + 127.782 prot_G00789 + 198.806 prot_G01060 => H2O, water + L-Tryptophan + 2 H+, proton + Glyceraldehyde 3-phosphate in the chloroplast. L-serine hydro-lyase [adding 1-C-(indol-3-yl)glycerol 3-phosphate; L-tryptophan and glyceraldehyde-3-phosphate-forming] (EC 4.2.1.20), encoded by ATAre_1_3G49670 and ATAre_1_4G33750.
- 3 H+, proton + N-(5-Phospho-D-ribosyl)anthranilate + 0.0541496 prot_G01496 => 1-(2-Carboxyphenylamino)-1-deoxy-D-ribulose 5-phosphate in the chloroplast. N-(5-Phospho-beta-D-ribosyl)anthranilate ketol-isomerase (EC 5.3.1.24), encoded by ATAre_1_5G14300.
- Indoleglycerol phosphate + Serine + 127.782 prot_G00789 + 196.481 prot_G01230 => H2O, water + L-Tryptophan + 2 H+, proton + Glyceraldehyde 3-phosphate in the chloroplast. L-serine hydro-lyase [adding 1-C-(indol-3-yl)glycerol 3-phosphate; L-tryptophan and glyceraldehyde-3-phosphate-forming] (EC 4.2.1.20), encoded by ATAre_1_3G49670 and ATAre_1_5G52710.
- Indole + Serine + 1095.28 prot_G00789 + 1704.05 prot_G01060 => H2O, water + L-Tryptophan in the chloroplast. L-serine hydro-lyase (adding indole; L-tryptophan-forming) (EC 4.2.1.20), encoded by ATAre_1_3G49670 and ATAre_1_4G33750.
- Indole + Serine + 1095.28 prot_G00789 + 1684.13 prot_G01230 => H2O, water + L-Tryptophan in the chloroplast. L-serine hydro-lyase (adding indole; L-tryptophan-forming) (EC 4.2.1.20), encoded by ATAre_1_3G49670 and ATAre_1_5G52710.
- Anthranilate + 5-Phosphoribosyl 1-pyrophosphate + 2.42481 prot_G01285 => Diphosphate, Pyrophosphate + N-(5-Phospho-D-ribosyl)anthranilate in the chloroplast. N-(5-Phospho-D-ribosyl)anthranilate:pyrophosphate phosphoribosyl-transferase (reversible) (EC 2.4.2.18), encoded by ATAre_1_5G25480.
- Diphosphate, Pyrophosphate + N-(5-Phospho-D-ribosyl)anthranilate + 2.42481 prot_G01285 => Anthranilate + 5-Phosphoribosyl 1-pyrophosphate in the chloroplast. N-(5-Phospho-D-ribosyl)anthranilate:pyrophosphate phosphoribosyl-transferase (EC 2.4.2.18), encoded by ATAre_1_5G25480.
- Glutamine + Chorismate + 31.5484 prot_A0A1I9LMN9 + 28.0623 prot_G00564 + 12.1432 prot_G01543 => Pyruvate + Glutamate + H+, proton + Anthranilate in the chloroplast. Chorismate pyruvate-lyase (amino-accepting) (EC 4.1.3.27), encoded by ATAre_1_2G28230 and ATAre_1_5G55670 and At3g55870. GPR curated from Uniprot stating that this enzyme is aheterotetramer, and a phylogenetic tree from an MSA of allgenes from KEGG associated to this reaction to find out whichof the genes not manually curated in Uniprot is an isoform ofwhich manually curated subunit.
- Chorismate + 2.43541e-05 prot_G00744 => Prephenate in the chloroplast. Chorismate pyruvatemutase (EC 5.4.99.5), encoded by ATAre_1_3G38150.
- Aspartate + Prephenate + 0.217949 prot_Q9SIE1 => Oxaloacetate + Arogenate in the chloroplast. L-arogenate:2-oxoglutarate aminotransferase (reversible) (EC 2.6.1.57, 2.6.1.78), encoded by At2g22250. Imported from aragem model, gpr from Uniprot
- Oxaloacetate + Arogenate + 0.0283333 prot_Q9SIE1 => Aspartate + Prephenate in the chloroplast. L-arogenate:2-oxoglutarate aminotransferase (EC 2.6.1.57, 2.6.1.78), encoded by At2g22250. Imported from aragem model, gpr from Uniprot
- NADP+ + Arogenate + 0.11183 prot_G00120 => NADPH + L-Tyrosine + CO2, carbon dioxide in the chloroplast. L-arogenate:NADP+ oxidoreductase (EC 1.3.1.78), encoded by ATAre_1_1G24420.

Genes: ATAre_1_1G17100, ATAre_1_2G26540, ATAre_1_3G16780, ATAre_1_5G29190, ATAre_1_3G49670, ATAre_1_4G33750, ATAre_1_5G52710, ATAre_1_2G21560, ATAre_1_4G38550, ATAre_1_1G24420, ATAre_1_5G55670, ATAre_1_2G28230, ATAre_1_5G14430, At3g55870, ATAre_1_5G25480, ATAre_1_3G38150, At2g22250, ATAre_1_1G35960, ATAre_1_5G14300